Pyruvate metabolism in Halopiger xanaduensis (strain DSM 18323 / JCM 14033 / SH-6)
Subsystem of Path2Models BMID000000141626, a genome-scale metabolic model of Halopiger xanaduensis (strain DSM 18323 / JCM 14033 / SH-6). It holds 37 reactions and 63 genes.
The model assigns no subsystems; reactions are grouped by the KEGG pathway of their KEGG reaction, so a group may be only a fragment of its pathway. Arrows are two-way because the pipeline did not curate directions.

1. Acetyl-CoA:acetyl-CoA C-acetyltransferase (MNXR341_i), EC 2.3.1.16, 2.3.1.9
   CoA + acetoacetyl-CoA(4-) ⇌ 2 acetyl-CoA(4-)  (intracellular)
   Genes: HALXA_RS11500 [Halxa_3029] or HALXA_RS12010 [Halxa_3137] or HALXA_RS16040 [Halxa_3951]
   KEGG R00238

2. acetyl-CoA:enzyme N6-(dihydrolipoyl)lysine S-acetyltransferase (MNXR15075_i), EC 2.3.1.12
   dihydrolipoylprotein + acetyl-CoA(4-) ⇌ CoA + [Dihydrolipoyllysine-residue acetyltransferase] S-acetyldihydrolipoyllysine  (intracellular)
   Genes: HALXA_RS02120 [Halxa_1119] or HALXA_RS20275 [Halxa_0173] or lpdA [Halxa_1118] or HALXA_RS02125 [Halxa_1120] or pdhA [Halxa_1121] or HALXA_RS03215 [Halxa_1341] or HALXA_RS06310 [Halxa_1962] or HALXA_RS06820 [Halxa_2062] or pdhA [Halxa_4217]
   KEGG R02569

3. R03270 (MNXR59470_i), EC 1.2.4.1
   H(+) + [Dihydrolipoyllysine-residue acetyltransferase] S-acetyldihydrolipoyllysine + Thiamine diphosphate ⇌ 2-Hydroxyethyl-ThPP + Enzyme N6-(lipoyl)lysine  (intracellular)
   Genes: HALXA_RS02125 [Halxa_1120] or pdhA [Halxa_1121] or pdhA [Halxa_4217] or HALXA_RS20275 [Halxa_0173] or lpdA [Halxa_1118] or HALXA_RS02120 [Halxa_1119] or HALXA_RS03215 [Halxa_1341] or HALXA_RS06310 [Halxa_1962] or HALXA_RS06820 [Halxa_2062]
   KEGG R03270

4. pyruvate:thiamin diphosphate acetaldehydetransferase (decarboxylating) (MNXR59103_i), EC 1.2.4.1, 2.2.1.6, 4.1.1.1
   H(+) + H(+) + pyruvate + Thiamine diphosphate ⇌ CO(2) + 2-Hydroxyethyl-ThPP  (intracellular)
   Genes: HALXA_RS02125 [Halxa_1120] or pdhA [Halxa_1121] or pdhA [Halxa_4217] or HALXA_RS18210 [Halxa_0395] or ilvB [Halxa_2392] or ilvN [Halxa_2393] or HALXA_RS20275 [Halxa_0173] or lpdA [Halxa_1118] or HALXA_RS02120 [Halxa_1119] or HALXA_RS03215 [Halxa_1341] or HALXA_RS06310 [Halxa_1962] or HALXA_RS06820 [Halxa_2062] or MetaCyc_GIXL_449_MONOMER or MetaCyc_GIXL_450_MONOMER or MetaCyc_GIXL_3590_MONOMER or MetaCyc_GIXL_3591_MONOMER
   KEGG R00014

5. ATP:oxaloacetate carboxy-lyase (transphosphorylating;phosphoenolpyruvate-forming) (MNXR4383_i), EC 4.1.1.49
   CO(2) + ADP + phosphoenolpyruvate ⇌ ATP + oxaloacetate  (intracellular)
   Genes: HALXA_RS12515 [Halxa_3242] or ppc [Halxa_0700] or MetaCyc_GIXL_2603_MONOMER
   KEGG R00341

6. (S)-malate:NAD+ oxidoreductase (MNXR3464_i), EC 1.1.1.299, 1.1.1.37, 1.1.1.38
   H(+) + NADH(2-) + oxaloacetate ⇌ NAD(+) + (S)-malate  (intracellular)
   Genes: mdh [Halxa_1475] or MetaCyc_GIXL_806_MONOMER
   KEGG R00342

7. (S)-malate hydro-lyase (fumarate-forming) (MNXR2338_i), EC 4.2.1.2
   H2O + fumarate(2-) ⇌ (S)-malate  (intracellular)
   Genes: HALXA_RS12950 [Halxa_3329] or MetaCyc_GIXL_2690_MONOMER
   KEGG R01082

8. (S)-Malate:NADP+ oxidoreductase(oxaloacetate-decarboxylating) (MNXR3471_i), EC 1.1.1.38, 1.1.1.39, 1.1.1.40, 4.1.1.3
   CO(2) + pyruvate + NADPH ⇌ NADP(+) + (S)-malate  (intracellular)
   Genes: HALXA_RS17725 [Halxa_4297] or MetaCyc_GIXL_1510_MONOMER
   KEGG R00216

9. (S)-Malate:(acceptor) oxidoreductase (MNXR59231_i), EC 1.1.5.4, 1.1.99.16
   H(+) + FAD + (S)-malate ⇌ H(+) + FADH2 + oxaloacetate  (intracellular)
   Genes: HALXA_RS07285 [Halxa_2159]
   KEGG R01257

10. phosphate:oxaloacetate carboxy-lyase (adding phosphate;phosphoenolpyruvate-forming) (MNXR4381_i), EC 4.1.1.31
   H(+) + oxaloacetate + phosphate ⇌ CO(2) + H2O + phosphoenolpyruvate  (intracellular)
   Genes: ppc [Halxa_0700] or HALXA_RS12515 [Halxa_3242]
   KEGG R00345

11. (S)-malate:NAD+ oxidoreductase (decarboxylating) (MNXR3470_i), EC 1.1.1.38, 1.1.1.39, 1.1.1.40, 4.1.1.3
   NAD(+) + (S)-malate ⇌ NADH(2-) + CO(2) + pyruvate  (intracellular)
   Genes: HALXA_RS17725 [Halxa_4297] or MetaCyc_GIXL_1510_MONOMER
   KEGG R00214

12. pyruvate:ferredoxin 2-oxidoreductase (CoA-acetylating) (MNXR56605_i), EC 1.2.7.-, 1.2.7.1
   H(+) + CO(2) + reduced ferredoxin + acetyl-CoA(4-) ⇌ CoA + oxidized ferredoxin + pyruvate  (intracellular)
   Genes: HALXA_RS20275 [Halxa_0173] or lpdA [Halxa_1118] or HALXA_RS02120 [Halxa_1119] or HALXA_RS02125 [Halxa_1120] or pdhA [Halxa_1121] or HALXA_RS03215 [Halxa_1341] or HALXA_RS06310 [Halxa_1962] or HALXA_RS06820 [Halxa_2062] or pdhA [Halxa_4217]
   KEGG R01196

13. ATP:pyruvate 2-O-phosphotransferase (MNXR4545_i), EC 2.7.1.40
   pyruvate + ATP ⇌ H(+) + ADP + phosphoenolpyruvate  (intracellular)
   Genes: pyk [Halxa_3908] or ndk [Halxa_0714] or ppsA [Halxa_3900] or MetaCyc_GIXL_3279_MONOMER
   KEGG R00200

14. ATP:pyruvate,water phosphotransferase (MNXR4414_i), EC 2.7.9.2
   H2O + pyruvate + ATP ⇌ 2 H(+) + AMP + phosphoenolpyruvate + phosphate  (intracellular)
   Genes: ppsA [Halxa_3900] or pyk [Halxa_3908] or MetaCyc_GIXL_3271_MONOMER
   KEGG R00199

15. NTP:pyruvate O2-phosphotransferase (MNXR15015_i), EC 2.7.1.40
   pyruvate + ribonucleoside triphosphate ⇌ ribonucleoside diphosphate + phosphoenolpyruvate  (intracellular)
   Genes: pyk [Halxa_3908] or ppsA [Halxa_3900]
   KEGG R02320

16. GTP:oxaloacetate carboxy-lyase (adding GTP;phosphoenolpyruvate-forming) (MNXR55831_i), EC 4.1.1.32
   H(+) + oxaloacetate + GTP ⇌ CO(2) + GDP(2-) + phosphoenolpyruvate  (intracellular)
   Genes: ppc [Halxa_0700] or HALXA_RS12515 [Halxa_3242]
   KEGG R00431

17. ITP:oxaloacetate carboxy-lyase (adding ITP; phosphoenolpyruvate-forming) (MNXR57656_i), EC 4.1.1.32, 4.1.1.49
   H(+) + CO(2) + phosphoenolpyruvate + IDP ⇌ ITP(3-) + oxaloacetate  (intracellular)
   Genes: ppc [Halxa_0700] or HALXA_RS12515 [Halxa_3242]
   KEGG R00726

18. (S)-malate:NADP+ oxidoreductase (MNXR3468_i), EC 1.1.1.299, 1.1.1.82
   H(+) + oxaloacetate + NADPH ⇌ NADP(+) + (S)-malate  (intracellular)
   Genes: mdh [Halxa_1475] or MetaCyc_GIXL_1510_MONOMER
   KEGG R00343

19. acetyl-CoA:glyoxylate C-acetyltransferase (thioester-hydrolysing, carboxymethyl-forming) (MNXR3388_i), EC 2.3.3.9, 4.1.3.2
   H2O + acetyl-CoA(4-) + glyoxylate ⇌ H(+) + CoA + (S)-malate  (intracellular)
   Genes: MetaCyc_GIXL_2518_MONOMER
   KEGG R00472

20. Acetaldehyde:NADP+ oxidoreductase (MNXR658_i), EC 1.2.1.3, 1.2.1.4, 1.2.1.5
   H2O + NADP(+) + acetaldehyde ⇌ 2 H(+) + acetate + NADPH  (intracellular)
   Genes: HALXA_RS18955 [Halxa_0551] or HALXA_RS06580 [Halxa_2013] or HALXA_RS07340 [Halxa_2169] or HALXA_RS09745 [Halxa_2669] or xacF [Halxa_3764] or xacF [Halxa_3792]
   KEGG R00711

21. Acetaldehyde:NAD+ oxidoreductase (MNXR657_i), EC 1.17.1.4, 1.2.1.18, 1.2.1.19, 1.2.1.21, 1.2.1.22, 1.2.1.24, 1.2.1.28, 1.2.1.3, 1.2.1.31, 1.2.1.32, 1.2.1.36, 1.2.1.39, 1.2.1.41, 1.2.1.46, 1.2.1.47, 1.2.1.48, 1.2.1.5, 1.2.1.69, 1.2.1.8, 1.5.1.12
   H2O + acetaldehyde + NAD(+) ⇌ 2 H(+) + NADH(2-) + acetate  (intracellular)
   Genes: HALXA_RS18955 [Halxa_0551] or HALXA_RS06580 [Halxa_2013] or HALXA_RS07340 [Halxa_2169] or HALXA_RS09745 [Halxa_2669] or xacF [Halxa_3764] or xacF [Halxa_3792] or MetaCyc_GIXL_3931_MONOMER or MetaCyc_GIXL_1364_MONOMER or MetaCyc_GIXL_1520_MONOMER or MetaCyc_GIXL_2024_MONOMER or MetaCyc_GIXL_3133_MONOMER or MetaCyc_GIXL_3161_MONOMER
   KEGG R00710

22. ATP:acetate adenylyltransferase (MNXR56306_i), EC 6.2.1.1
   H(+) + acetate + ATP ⇌ diphosphate(3-) + acetyl AMP  (intracellular)
   Genes: acs [Halxa_2526] or acs [Halxa_2528] or acs [Halxa_3850] or HALXA_RS15705 [Halxa_3885]
   KEGG R00316

23. acetyl adenylate:CoA acetyltransferase (MNXR56276_i), EC 6.2.1.1
   H(+) + AMP + acetyl-CoA(4-) ⇌ CoA + acetyl AMP  (intracellular)
   Genes: acs [Halxa_2526] or acs [Halxa_2528] or acs [Halxa_3850] or HALXA_RS15705 [Halxa_3885]
   KEGG R00236

24. Acetyl phosphate phosphohydrolase (MNXR461_i), EC 3.6.1.7
   H2O + acetyl phosphate(2-) ⇌ H(+) + acetate + phosphate  (intracellular)
   Genes: HALXA_RS10135 [Halxa_2751]
   KEGG R00317

25. Acetate:CoA ligase (ADP-forming) (MNXR9724_i), EC 6.2.1.13
   CoA + acetate + ATP ⇌ acetyl-CoA(4-) + ADP + phosphate  (intracellular)
   Genes: acs [Halxa_2526] or acs [Halxa_2528] or acs [Halxa_3850] or HALXA_RS15705 [Halxa_3885]
   KEGG R00229

26. acetyl-CoA:3-methyl-2-oxobutanoate C-acetyltransferase (thioester-hydrolysing, carboxymethyl-forming) (MNXR3135_i), EC 2.3.3.13, 4.1.3.12
   H2O + acetyl-CoA(4-) + 3-methyl-2-oxobutanoate ⇌ H(+) + CoA + (2S)-2-isopropylmalate(2-)  (intracellular)
   Genes: HALXA_RS08365 [Halxa_2391] or MetaCyc_GIXL_1743_MONOMER
   KEGG R01213

27. Acetyl-CoA:carbon-dioxide ligase (ADP-forming) (MNXR358_i), EC 6.4.1.2
   H(+) + malonyl-CoA(5-) + ADP + phosphate ⇌ acetyl-CoA(4-) + ATP + bicarbonate  (intracellular)
   Genes: HALXA_RS09880 [Halxa_2696]
   KEGG R00742

28. Pyruvate:carbon-dioxide ligase (ADP-forming) (MNXR4112_i), EC 6.4.1.1
   pyruvate + ATP + bicarbonate ⇌ H(+) + oxaloacetate + ADP + phosphate  (intracellular)
   KEGG R00344

29. Acetyl-CoA:formate C-acetyltransferase (MNXR4175_i), EC 1.97.1.4, 2.3.1.54
   CoA + pyruvate ⇌ acetyl-CoA(4-) + formate  (intracellular)
   Genes: HALXA_RS20275 [Halxa_0173] or lpdA [Halxa_1118] or HALXA_RS02120 [Halxa_1119] or HALXA_RS02125 [Halxa_1120] or pdhA [Halxa_1121] or HALXA_RS03215 [Halxa_1341] or HALXA_RS06310 [Halxa_1962] or HALXA_RS06820 [Halxa_2062] or pdhA [Halxa_4217]
   KEGG R00212

30. acetaldehyde:NAD+ oxidoreductase (CoA-acetylating) (MNXR353_i), EC 1.2.1.10
   H(+) + NADH(2-) + acetyl-CoA(4-) ⇌ CoA + acetaldehyde + NAD(+)  (intracellular)
   Genes: MetaCyc_GIXL_3931_MONOMER or MetaCyc_GIXL_1364_MONOMER or MetaCyc_GIXL_1520_MONOMER or MetaCyc_GIXL_2024_MONOMER or MetaCyc_GIXL_3133_MONOMER or MetaCyc_GIXL_3161_MONOMER or MetaCyc_GIXL_1809_MONOMER
   KEGG R00228

31. enzyme N6-(dihydrolipoyl)lysine:NAD+ oxidoreductase (MNXR60456_i), EC 1.8.1.4
   H(+) + NADH(2-) + Enzyme N6-(lipoyl)lysine ⇌ dihydrolipoylprotein + NAD(+)  (intracellular)
   Genes: HALXA_RS20275 [Halxa_0173] or lpdA [Halxa_1118] or HALXA_RS03215 [Halxa_1341] or HALXA_RS06310 [Halxa_1962] or HALXA_RS06820 [Halxa_2062] or HALXA_RS10490 [Halxa_2821] or HALXA_RS10495 [Halxa_2822] or HALXA_RS17420 [Halxa_4232] or HALXA_RS17425 [Halxa_4233] or HALXA_RS02120 [Halxa_1119] or HALXA_RS02125 [Halxa_1120] or pdhA [Halxa_1121] or pdhA [Halxa_4217]
   KEGG R07618

32. (S)-Lactate:NAD+ oxidoreductase (MNXR3215_i), EC 1.1.1.27
   H(+) + NADH(2-) + pyruvate ⇌ (S)-lactate + NAD(+)  (intracellular)
   Genes: MetaCyc_GIXL_806_MONOMER
   KEGG R00703

33. (S)-lactaldehyde:NAD+ oxidoreductase (MNXR3204_i), EC 1.2.1.-, 1.2.1.21, 1.2.1.22
   H2O + (S)-lactaldehyde + NAD(+) ⇌ 2 H(+) + NADH(2-) + (S)-lactate  (intracellular)
   KEGG R01446

34. (R)-Lactaldehyde:NAD+ 2-oxidoreductase (MNXR3205_i), EC 1.2.1.21, 1.2.1.23
   H2O + NAD(+) + (R)-lactaldehyde ⇌ 2 H(+) + NADH(2-) + (R)-lactate  (intracellular)
   KEGG R01735

35. (R)-Lactate:ferricytochrome-c 2-oxidoreductase (MNXR1397_i), EC 1.1.2.4
   2 H(+) + pyruvate + 2 ferrocytochrome c ⇌ 2 ferricytochrome c + (R)-lactate  (intracellular)
   Genes: HALXA_RS17450 [Halxa_4238]
   KEGG R00197

36. (R)-S-Lactoylglutathione methylglyoxal-lyase (isomerizing) (MNXR3231_i), EC 4.4.1.5
   methylglyoxal + glutathione ⇌ (R)-S-lactoylglutathionate(1-)  (intracellular)
   Genes: HALXA_RS15875 [Halxa_3919] or HALXA_RS17080 [Halxa_4162]
   KEGG R02530

37. Succinate:ubiquinone oxidoreductase (MNXR35686_i), EC 1.3.5.1
   succinate(2-) + Ubiquinone ⇌ Ubiquinol + fumarate(2-)  (intracellular)
   Genes: HALXA_RS09275 [Halxa_2574] or HALXA_RS09280 [Halxa_2575] or HALXA_RS09285 [Halxa_2576] or sdhC [Halxa_2577]
   KEGG R02164

Genes: HALXA_RS18955, HALXA_RS06580, HALXA_RS07340, HALXA_RS09745, xacF, MetaCyc_GIXL_3931_MONOMER, MetaCyc_GIXL_1364_MONOMER, MetaCyc_GIXL_1520_MONOMER, MetaCyc_GIXL_2024_MONOMER, MetaCyc_GIXL_3133_MONOMER, MetaCyc_GIXL_3161_MONOMER, HALXA_RS02125, pdhA, HALXA_RS18210, ilvB, ilvN, HALXA_RS20275, lpdA, HALXA_RS02120, HALXA_RS03215, HALXA_RS06310, HALXA_RS06820, MetaCyc_GIXL_449_MONOMER, MetaCyc_GIXL_450_MONOMER, MetaCyc_GIXL_3590_MONOMER, MetaCyc_GIXL_3591_MONOMER, pyk, ndk, ppsA, MetaCyc_GIXL_3279_MONOMER, HALXA_RS10490, HALXA_RS10495, HALXA_RS17420, HALXA_RS17425, HALXA_RS12515, ppc, MetaCyc_GIXL_2603_MONOMER, HALXA_RS12950, MetaCyc_GIXL_2690_MONOMER, mdh, MetaCyc_GIXL_806_MONOMER, HALXA_RS11500, HALXA_RS12010, HALXA_RS16040, HALXA_RS08365, MetaCyc_GIXL_1743_MONOMER, MetaCyc_GIXL_3271_MONOMER, HALXA_RS15875, HALXA_RS17080, HALXA_RS17450, HALXA_RS17725, MetaCyc_GIXL_1510_MONOMER, HALXA_RS07285, acs, HALXA_RS15705, HALXA_RS10135, HALXA_RS09880, HALXA_RS09275, HALXA_RS09280, HALXA_RS09285, sdhC, MetaCyc_GIXL_2518_MONOMER, MetaCyc_GIXL_1809_MONOMER